Gut microbiome atlas model msp_0203: Valine, leucine and isoleucine degradation
Organism: Negativibacillus massiliensis (metagenomic species pangenome msp_0203)
7 reactions.
The model file names no subsystems; reactions are grouped by the subsystem or pathway that their identifiers have in BiGG, VMH, KEGG or MetaCyc, so a group may be only a fragment of its pathway.

reaction | equation | compartment | EC | gene rule | PMID
L-Leucine:2-oxoglutarate aminotransferase | 2-Oxoglutarate + L-Leucine <=> L-Glutamate + 4MOP | cytosol | 2.6.1.42, 2.6.1.6, 2.6.1.67 | - | -
L-Valine:2-oxoglutarate aminotransferase | 2-Oxoglutarate + L-Valine <=> L-Glutamate + 3-Methyl-2-oxobutanoate | cytosol | 2.6.1.42, 2.6.1.6 | - | -
L-Isoleucine:2-oxoglutarate aminotransferase | 2-Oxoglutarate + L-Isoleucine <=> L-Glutamate + 3MOP | cytosol | 2.6.1.42 | - | -
L-3-Amino-isobutanoate:2-oxoglutarate aminotransferase | 2-Oxoglutarate + L-3-Amino-isobutyrate <=> L-Glutamate + 3-Oxo-2-methylpropanoate | cytosol | 2.6.1.22 | - | -
(S)-3-methyl-2-oxopentanoate:ferredoxin oxidoreductase(decarboxylating | CoA + 3MOP + 2 Oxidizedferredoxin <=> CO2 + H+ + 2-Methylbutyryl-CoA + 2 Reducedferredoxin | cytosol | 1.2.7.7 | - | -
3-methyl-2-oxobutanoate:ferredoxin oxidoreductase(decarboxylating | CoA + 3-Methyl-2-oxobutanoate + 2 Oxidizedferredoxin <=> CO2 + H+ + Isobutyryl-CoA + 2 Reducedferredoxin | cytosol | 1.2.7.7 | - | -
4-methyl-2-oxopentanoate:ferredoxin oxidoreductase (decarboxylating | CoA + 4MOP + 2 Oxidizedferredoxin <=> CO2 + H+ + Isovaleryl-CoA + 2 Reducedferredoxin | cytosol | 1.2.7.7 | - | -